# Arf-GAP with coiled-coil, ANK repeat and PH domain-containing protein 1 (gene ACAP1, UniProt Q15027, HMDBP08327, locus 17p13.1); also called Centaurin-beta-1, Cnt-b1 (part 10 of 12)

Organism: Homo sapiens

## Associated metabolites
PA(22:6(5Z,7Z,10Z,13Z,16Z,19Z)-OH(4)/12:0); PA(22:6(5Z,7Z,10Z,13Z,16Z,19Z)-OH(4)/13:0); PA(22:6(5Z,7Z,10Z,13Z,16Z,19Z)-OH(4)/14:0); PA(22:6(5Z,7Z,10Z,13Z,16Z,19Z)-OH(4)/14:1(9Z)); PA(22:6(5Z,7Z,10Z,13Z,16Z,19Z)-OH(4)/15:0); PA(22:6(5Z,7Z,10Z,13Z,16Z,19Z)-OH(4)/16:0); PA(22:6(5Z,7Z,10Z,13Z,16Z,19Z)-OH(4)/16:1(9Z)); PA(22:6(5Z,7Z,10Z,13Z,16Z,19Z)-OH(4)/17:0); PA(22:6(5Z,7Z,10Z,13Z,16Z,19Z)-OH(4)/18:0); PA(22:6(5Z,7Z,10Z,13Z,16Z,19Z)-OH(4)/18:1(11Z)); PA(22:6(5Z,7Z,10Z,13Z,16Z,19Z)-OH(4)/18:1(9Z)); PA(22:6(5Z,7Z,10Z,13Z,16Z,19Z)-OH(4)/18:2(9Z,11Z)); PA(22:6(5Z,7Z,10Z,13Z,16Z,19Z)-OH(4)/18:2(9Z,12Z)); PA(22:6(5Z,7Z,10Z,13Z,16Z,19Z)-OH(4)/18:3(6Z,9Z,12Z)); PA(22:6(5Z,7Z,10Z,13Z,16Z,19Z)-OH(4)/18:3(9Z,12Z,15Z)); PA(22:6(5Z,7Z,10Z,13Z,16Z,19Z)-OH(4)/18:4(6Z,9Z,12Z,15Z)); PA(22:6(5Z,7Z,10Z,13Z,16Z,19Z)-OH(4)/19:0); PA(22:6(5Z,7Z,10Z,13Z,16Z,19Z)-OH(4)/19:2(10Z,13Z)); PA(22:6(5Z,7Z,10Z,13Z,16Z,19Z)-OH(4)/20:0); PA(22:6(5Z,7Z,10Z,13Z,16Z,19Z)-OH(4)/20:1(11Z)); PA(22:6(5Z,7Z,10Z,13Z,16Z,19Z)-OH(4)/20:2(11Z,14Z)); PA(22:6(5Z,7Z,10Z,13Z,16Z,19Z)-OH(4)/20:3(5Z,8Z,11Z)); PA(22:6(5Z,7Z,10Z,13Z,16Z,19Z)-OH(4)/20:3(8Z,11Z,14Z)); PA(22:6(5Z,7Z,10Z,13Z,16Z,19Z)-OH(4)/20:4(5Z,8Z,11Z,14Z)); PA(22:6(5Z,7Z,10Z,13Z,16Z,19Z)-OH(4)/20:4(8Z,11Z,14Z,17Z)); PA(22:6(5Z,7Z,10Z,13Z,16Z,19Z)-OH(4)/20:5(5Z,8Z,11Z,14Z,17Z)); PA(22:6(5Z,7Z,10Z,13Z,16Z,19Z)-OH(4)/21:0); PA(22:6(5Z,7Z,10Z,13Z,16Z,19Z)-OH(4)/22:0); PA(22:6(5Z,7Z,10Z,13Z,16Z,19Z)-OH(4)/22:1(13Z)); PA(22:6(5Z,7Z,10Z,13Z,16Z,19Z)-OH(4)/22:2(13Z,16Z)); PA(22:6(5Z,7Z,10Z,13Z,16Z,19Z)-OH(4)/22:4(7Z,10Z,13Z,16Z)); PA(22:6(5Z,7Z,10Z,13Z,16Z,19Z)-OH(4)/22:5(4Z,7Z,10Z,13Z,16Z)); PA(22:6(5Z,7Z,10Z,13Z,16Z,19Z)-OH(4)/22:5(7Z,10Z,13Z,16Z,19Z)); PA(22:6(5Z,7Z,10Z,13Z,16Z,19Z)-OH(4)/22:6(4Z,7Z,10Z,13Z,16Z,19Z)); PA(22:6(5Z,7Z,10Z,13Z,16Z,19Z)-OH(4)/24:0); PA(22:6(5Z,7Z,10Z,13Z,16Z,19Z)-OH(4)/24:1(15Z)); PA(22:6(5Z,7Z,10Z,13Z,16Z,19Z)-OH(4)/8:0); PA(22:6(5Z,7Z,10Z,13Z,16Z,19Z)-OH(4)/a-13:0); PA(22:6(5Z,7Z,10Z,13Z,16Z,19Z)-OH(4)/a-15:0); PA(22:6(5Z,7Z,10Z,13Z,16Z,19Z)-OH(4)/a-17:0); PA(22:6(5Z,7Z,10Z,13Z,16Z,19Z)-OH(4)/a-21:0); PA(22:6(5Z,7Z,10Z,13Z,16Z,19Z)-OH(4)/a-25:0); PA(22:6(5Z,7Z,10Z,13Z,16Z,19Z)-OH(4)/i-12:0); PA(22:6(5Z,7Z,10Z,13Z,16Z,19Z)-OH(4)/i-13:0); PA(22:6(5Z,7Z,10Z,13Z,16Z,19Z)-OH(4)/i-14:0); PA(22:6(5Z,7Z,10Z,13Z,16Z,19Z)-OH(4)/i-15:0); PA(22:6(5Z,7Z,10Z,13Z,16Z,19Z)-OH(4)/i-16:0); PA(22:6(5Z,7Z,10Z,13Z,16Z,19Z)-OH(4)/i-17:0); PA(22:6(5Z,7Z,10Z,13Z,16Z,19Z)-OH(4)/i-18:0); PA(22:6(5Z,7Z,10Z,13Z,16Z,19Z)-OH(4)/i-19:0); PA(22:6(5Z,7Z,10Z,13Z,16Z,19Z)-OH(4)/i-20:0); PA(22:6(5Z,7Z,10Z,13Z,16Z,19Z)-OH(4)/i-21:0); PA(22:6(5Z,7Z,10Z,13Z,16Z,19Z)-OH(4)/i-22:0); PA(22:6(5Z,7Z,10Z,13Z,16Z,19Z)-OH(4)/i-24:0); PA(22:6(5Z,7Z,10Z,13Z,16Z,19Z)-OH(4)/P-16:0); PA(22:6(5Z,8E,10Z,13Z,15E,19Z)-2OH(7S, 17S)/10:0); PA(22:6(5Z,8E,10Z,13Z,15E,19Z)-2OH(7S, 17S)/12:0); PA(22:6(5Z,8E,10Z,13Z,15E,19Z)-2OH(7S, 17S)/13:0); PA(22:6(5Z,8E,10Z,13Z,15E,19Z)-2OH(7S, 17S)/14:0); PA(22:6(5Z,8E,10Z,13Z,15E,19Z)-2OH(7S, 17S)/14:1(9Z)); PA(22:6(5Z,8E,10Z,13Z,15E,19Z)-2OH(7S, 17S)/15:0); PA(22:6(5Z,8E,10Z,13Z,15E,19Z)-2OH(7S, 17S)/16:0); PA(22:6(5Z,8E,10Z,13Z,15E,19Z)-2OH(7S, 17S)/16:1(9Z)); PA(22:6(5Z,8E,10Z,13Z,15E,19Z)-2OH(7S, 17S)/17:0); PA(22:6(5Z,8E,10Z,13Z,15E,19Z)-2OH(7S, 17S)/18:0); PA(22:6(5Z,8E,10Z,13Z,15E,19Z)-2OH(7S, 17S)/18:1(11Z)); PA(22:6(5Z,8E,10Z,13Z,15E,19Z)-2OH(7S, 17S)/18:1(9Z)); PA(22:6(5Z,8E,10Z,13Z,15E,19Z)-2OH(7S, 17S)/18:2(9Z,11Z)); PA(22:6(5Z,8E,10Z,13Z,15E,19Z)-2OH(7S, 17S)/18:2(9Z,12Z)); PA(22:6(5Z,8E,10Z,13Z,15E,19Z)-2OH(7S, 17S)/18:3(6Z,9Z,12Z)); PA(22:6(5Z,8E,10Z,13Z,15E,19Z)-2OH(7S, 17S)/18:3(9Z,12Z,15Z)); PA(22:6(5Z,8E,10Z,13Z,15E,19Z)-2OH(7S, 17S)/18:4(6Z,9Z,12Z,15Z)); PA(22:6(5Z,8E,10Z,13Z,15E,19Z)-2OH(7S, 17S)/19:0); PA(22:6(5Z,8E,10Z,13Z,15E,19Z)-2OH(7S, 17S)/19:2(10Z,13Z)); PA(22:6(5Z,8E,10Z,13Z,15E,19Z)-2OH(7S, 17S)/20:0); PA(22:6(5Z,8E,10Z,13Z,15E,19Z)-2OH(7S, 17S)/20:1(11Z)); PA(22:6(5Z,8E,10Z,13Z,15E,19Z)-2OH(7S, 17S)/20:2(11Z,14Z)); PA(22:6(5Z,8E,10Z,13Z,15E,19Z)-2OH(7S, 17S)/20:3(5Z,8Z,11Z)); PA(22:6(5Z,8E,10Z,13Z,15E,19Z)-2OH(7S, 17S)/20:3(8Z,11Z,14Z)); PA(22:6(5Z,8E,10Z,13Z,15E,19Z)-2OH(7S, 17S)/20:4(5Z,8Z,11Z,14Z)); PA(22:6(5Z,8E,10Z,13Z,15E,19Z)-2OH(7S, 17S)/20:4(8Z,11Z,14Z,17Z)); PA(22:6(5Z,8E,10Z,13Z,15E,19Z)-2OH(7S, 17S)/20:5(5Z,8Z,11Z,14Z,17Z)); PA(22:6(5Z,8E,10Z,13Z,15E,19Z)-2OH(7S, 17S)/21:0); PA(22:6(5Z,8E,10Z,13Z,15E,19Z)-2OH(7S, 17S)/22:0); PA(22:6(5Z,8E,10Z,13Z,15E,19Z)-2OH(7S, 17S)/22:1(13Z)); PA(22:6(5Z,8E,10Z,13Z,15E,19Z)-2OH(7S, 17S)/22:2(13Z,16Z)); PA(22:6(5Z,8E,10Z,13Z,15E,19Z)-2OH(7S, 17S)/22:4(7Z,10Z,13Z,16Z)); PA(22:6(5Z,8E,10Z,13Z,15E,19Z)-2OH(7S, 17S)/22:5(4Z,7Z,10Z,13Z,16Z)); PA(22:6(5Z,8E,10Z,13Z,15E,19Z)-2OH(7S, 17S)/22:5(7Z,10Z,13Z,16Z,19Z)); PA(22:6(5Z,8E,10Z,13Z,15E,19Z)-2OH(7S, 17S)/22:6(4Z,7Z,10Z,13Z,16Z,19Z)); PA(22:6(5Z,8E,10Z,13Z,15E,19Z)-2OH(7S, 17S)/24:0); PA(22:6(5Z,8E,10Z,13Z,15E,19Z)-2OH(7S, 17S)/24:1(15Z)); PA(22:6(5Z,8E,10Z,13Z,15E,19Z)-2OH(7S, 17S)/2:0); PA(22:6(5Z,8E,10Z,13Z,15E,19Z)-2OH(7S, 17S)/8:0); PA(22:6(5Z,8E,10Z,13Z,15E,19Z)-2OH(7S, 17S)/a-13:0); PA(22:6(5Z,8E,10Z,13Z,15E,19Z)-2OH(7S, 17S)/a-15:0); PA(22:6(5Z,8E,10Z,13Z,15E,19Z)-2OH(7S, 17S)/a-17:0); PA(22:6(5Z,8E,10Z,13Z,15E,19Z)-2OH(7S, 17S)/a-21:0); PA(22:6(5Z,8E,10Z,13Z,15E,19Z)-2OH(7S, 17S)/a-25:0); PA(22:6(5Z,8E,10Z,13Z,15E,19Z)-2OH(7S, 17S)/i-12:0); PA(22:6(5Z,8E,10Z,13Z,15E,19Z)-2OH(7S, 17S)/i-13:0); PA(22:6(5Z,8E,10Z,13Z,15E,19Z)-2OH(7S, 17S)/i-14:0); PA(22:6(5Z,8E,10Z,13Z,15E,19Z)-2OH(7S, 17S)/i-15:0); PA(22:6(5Z,8E,10Z,13Z,15E,19Z)-2OH(7S, 17S)/i-16:0); PA(22:6(5Z,8E,10Z,13Z,15E,19Z)-2OH(7S, 17S)/i-17:0); PA(22:6(5Z,8E,10Z,13Z,15E,19Z)-2OH(7S, 17S)/i-18:0); PA(22:6(5Z,8E,10Z,13Z,15E,19Z)-2OH(7S, 17S)/i-19:0); PA(22:6(5Z,8E,10Z,13Z,15E,19Z)-2OH(7S, 17S)/i-20:0); PA(22:6(5Z,8E,10Z,13Z,15E,19Z)-2OH(7S, 17S)/i-21:0); PA(22:6(5Z,8E,10Z,13Z,15E,19Z)-2OH(7S, 17S)/i-22:0); PA(22:6(5Z,8E,10Z,13Z,15E,19Z)-2OH(7S, 17S)/i-24:0); PA(22:6(5Z,8E,10Z,13Z,15E,19Z)-2OH(7S, 17S)/P-16:0); PA(24:0/14:0); PA(24:0/14:1(9Z)); PA(24:0/15:0); PA(24:0/16:0); PA(24:0/16:1(9Z)); PA(24:0/18:0); PA(24:0/18:1(11Z)); PA(24:0/18:1(12Z)-2OH(9,10)); PA(24:0/18:1(12Z)-O(9S,10R)); PA(24:0/18:1(9Z)); PA(24:0/18:1(9Z)-O(12,13)); PA(24:0/18:2(10E,12Z)+=O(9)); PA(24:0/18:2(9Z,11E)+=O(13)); PA(24:0/18:2(9Z,12Z)); PA(24:0/18:3(10,12,15)-OH(9)); PA(24:0/18:3(6Z,9Z,12Z)); PA(24:0/18:3(9,11,15)-OH(13)); PA(24:0/18:3(9Z,12Z,15Z)); PA(24:0/18:4(6Z,9Z,12Z,15Z)); PA(24:0/20:0); PA(24:0/20:1(11Z)); PA(24:0/20:2(11Z,14Z)); PA(24:0/20:3(5Z,11Z,14Z)-O(8,9)); PA(24:0/20:3(5Z,8Z,11Z)); PA(24:0/20:3(5Z,8Z,11Z)-O(14R,15S)); PA(24:0/20:3(5Z,8Z,14Z)-O(11S,12R)); PA(24:0/20:3(6,8,11)-OH(5)); PA(24:0/20:3(8Z,11Z,14Z)); PA(24:0/20:3(8Z,11Z,14Z)-2OH(5,6)); PA(24:0/20:3(8Z,11Z,14Z)-O(5,6)); PA(24:0/20:4(5E,8Z,12Z,14Z)-OH(11R)); PA(24:0/20:4(5Z,7E,11Z,14Z)-OH(9)); PA(24:0/20:4(5Z,8Z,10E,14Z)-OH(12S)); PA(24:0/20:4(5Z,8Z,11Z,13E)+=O(15)); PA(24:0/20:4(5Z,8Z,11Z,13E)-OH(15S)); PA(24:0/20:4(5Z,8Z,11Z,14Z)); PA(24:0/20:4(5Z,8Z,11Z,14Z)-OH(16R)); PA(24:0/20:4(5Z,8Z,11Z,14Z)-OH(17)); PA(24:0/20:4(5Z,8Z,11Z,14Z)-OH(18R)); PA(24:0/20:4(5Z,8Z,11Z,14Z)-OH(19S)); PA(24:0/20:4(5Z,8Z,11Z,14Z)-OH(20)); PA(24:0/20:4(6E,8Z,11Z,13E)-2OH(5S,15S)); PA(24:0/20:4(6E,8Z,11Z,14Z)+=O(5)); PA(24:0/20:4(6E,8Z,11Z,14Z)-OH(5S)); PA(24:0/20:4(6Z,8E,10E,14Z)-2OH(5S,12R)); PA(24:0/20:4(7E,9E,11Z,13E)-3OH(5S,6R,15S)); PA(24:0/20:4(8Z,11Z,14Z,17Z)); PA(24:0/20:4(8Z,11Z,14Z,17Z)-2OH(5S,6R)); PA(24:0/20:5(5Z,8Z,10E,14Z,17Z)-OH(12)); PA(24:0/20:5(5Z,8Z,11Z,14Z,16E)-OH(18)); PA(24:0/20:5(5Z,8Z,11Z,14Z,16E)-OH(18R)); PA(24:0/20:5(5Z,8Z,11Z,14Z,17Z)); PA(24:0/20:5(6E,8Z,11Z,14Z,17Z)-OH(5)); PA(24:0/20:5(7Z,9Z,11E,13E,17Z)-3OH(5,6,15)); PA(24:0/22:0); PA(24:0/22:1(13Z)); PA(24:0/22:2(13Z,16Z)); PA(24:0/22:4(7Z,10Z,13Z,16Z)); PA(24:0/22:5(4Z,7Z,10Z,13Z,16Z)); PA(24:0/22:5(4Z,7Z,10Z,13Z,19Z)-O(16,17)); PA(24:0/22:5(7Z,10Z,13Z,16Z,19Z)); PA(24:0/22:6(4Z,7Z,10Z,12E,16Z,19Z)-OH(14)); PA(24:0/22:6(4Z,7Z,10Z,13E,15E,19Z)-OH(17)); PA(24:0/22:6(4Z,7Z,10Z,13Z,16Z,19Z)); PA(24:0/22:6(4Z,7Z,11E,13Z,15E,19Z)-2OH(10S,17)); PA(24:0/22:6(4Z,8Z,10Z,13Z,16Z,19Z)-OH(7)); PA(24:0/22:6(5Z,7Z,10Z,13Z,16Z,19Z)-OH(4)); PA(24:0/22:6(5Z,8E,10Z,13Z,15E,19Z)-2OH(7S, 17S)); PA(24:0/24:0); PA(24:0/24:1(15Z)); PA(24:0/5-iso PGF2VI); PA(24:0/6 keto-PGF1alpha); PA(24:0/LTE4); PA(24:0/PGD1); PA(24:0/PGD2); PA(24:0/PGE1); PA(24:0/PGE2); PA(24:0/PGF1alpha); PA(24:0/PGF2alpha); PA(24:0/PGJ2); PA(24:0/TXB2); PA(24:1(15Z)/14:0); PA(24:1(15Z)/14:1(9Z)); PA(24:1(15Z)/15:0); PA(24:1(15Z)/16:0); PA(24:1(15Z)/16:1(9Z)); PA(24:1(15Z)/18:0); PA(24:1(15Z)/18:1(11Z)); PA(24:1(15Z)/18:1(12Z)-2OH(9,10)); PA(24:1(15Z)/18:1(12Z)-O(9S,10R)); PA(24:1(15Z)/18:1(9Z)); PA(24:1(15Z)/18:1(9Z)-O(12,13)); PA(24:1(15Z)/18:2(10E,12Z)+=O(9)); PA(24:1(15Z)/18:2(9Z,11E)+=O(13)); PA(24:1(15Z)/18:2(9Z,12Z)); PA(24:1(15Z)/18:3(10,12,15)-OH(9)); PA(24:1(15Z)/18:3(6Z,9Z,12Z)); PA(24:1(15Z)/18:3(9,11,15)-OH(13)); PA(24:1(15Z)/18:3(9Z,12Z,15Z)); PA(24:1(15Z)/18:4(6Z,9Z,12Z,15Z)); PA(24:1(15Z)/20:0); PA(24:1(15Z)/20:1(11Z)); PA(24:1(15Z)/20:2(11Z,14Z)); PA(24:1(15Z)/20:3(5Z,11Z,14Z)-O(8,9)); PA(24:1(15Z)/20:3(5Z,8Z,11Z)); PA(24:1(15Z)/20:3(5Z,8Z,11Z)-O(14R,15S)); PA(24:1(15Z)/20:3(5Z,8Z,14Z)-O(11S,12R)); PA(24:1(15Z)/20:3(6,8,11)-OH(5)); PA(24:1(15Z)/20:3(8Z,11Z,14Z)); PA(24:1(15Z)/20:3(8Z,11Z,14Z)-2OH(5,6)); PA(24:1(15Z)/20:3(8Z,11Z,14Z)-O(5,6)); PA(24:1(15Z)/20:4(5E,8Z,12Z,14Z)-OH(11R)); PA(24:1(15Z)/20:4(5Z,7E,11Z,14Z)-OH(9)); PA(24:1(15Z)/20:4(5Z,8Z,10E,14Z)-OH(12S)); PA(24:1(15Z)/20:4(5Z,8Z,11Z,13E)+=O(15)); PA(24:1(15Z)/20:4(5Z,8Z,11Z,13E)-OH(15S)); PA(24:1(15Z)/20:4(5Z,8Z,11Z,14Z)); PA(24:1(15Z)/20:4(5Z,8Z,11Z,14Z)-OH(16R)); PA(24:1(15Z)/20:4(5Z,8Z,11Z,14Z)-OH(17)); PA(24:1(15Z)/20:4(5Z,8Z,11Z,14Z)-OH(18R)); PA(24:1(15Z)/20:4(5Z,8Z,11Z,14Z)-OH(19S)); PA(24:1(15Z)/20:4(5Z,8Z,11Z,14Z)-OH(20)); PA(24:1(15Z)/20:4(6E,8Z,11Z,13E)-2OH(5S,15S)); PA(24:1(15Z)/20:4(6E,8Z,11Z,14Z)+=O(5)); PA(24:1(15Z)/20:4(6E,8Z,11Z,14Z)-OH(5S)); PA(24:1(15Z)/20:4(6Z,8E,10E,14Z)-2OH(5S,12R)); PA(24:1(15Z)/20:4(7E,9E,11Z,13E)-3OH(5S,6R,15S)); PA(24:1(15Z)/20:4(8Z,11Z,14Z,17Z)); PA(24:1(15Z)/20:4(8Z,11Z,14Z,17Z)-2OH(5S,6R)); PA(24:1(15Z)/20:5(5Z,8Z,10E,14Z,17Z)-OH(12)); PA(24:1(15Z)/20:5(5Z,8Z,11Z,14Z,16E)-OH(18)); PA(24:1(15Z)/20:5(5Z,8Z,11Z,14Z,16E)-OH(18R)); PA(24:1(15Z)/20:5(5Z,8Z,11Z,14Z,17Z)); PA(24:1(15Z)/20:5(6E,8Z,11Z,14Z,17Z)-OH(5)); PA(24:1(15Z)/20:5(7Z,9Z,11E,13E,17Z)-3OH(5,6,15)); PA(24:1(15Z)/22:0); PA(24:1(15Z)/22:1(13Z)); PA(24:1(15Z)/22:2(13Z,16Z)); PA(24:1(15Z)/22:4(7Z,10Z,13Z,16Z)); PA(24:1(15Z)/22:5(4Z,7Z,10Z,13Z,16Z)); PA(24:1(15Z)/22:5(4Z,7Z,10Z,13Z,19Z)-O(16,17)); PA(24:1(15Z)/22:5(7Z,10Z,13Z,16Z,19Z)); PA(24:1(15Z)/22:6(4Z,7Z,10Z,12E,16Z,19Z)-OH(14)); PA(24:1(15Z)/22:6(4Z,7Z,10Z,13E,15E,19Z)-OH(17)); PA(24:1(15Z)/22:6(4Z,7Z,10Z,13Z,16Z,19Z)); PA(24:1(15Z)/22:6(4Z,7Z,11E,13Z,15E,19Z)-2OH(10S,17)); PA(24:1(15Z)/22:6(4Z,8Z,10Z,13Z,16Z,19Z)-OH(7)); PA(24:1(15Z)/22:6(5Z,7Z,10Z,13Z,16Z,19Z)-OH(4)); PA(24:1(15Z)/22:6(5Z,8E,10Z,13Z,15E,19Z)-2OH(7S, 17S)); PA(24:1(15Z)/24:0); PA(24:1(15Z)/24:1(15Z)); PA(24:1(15Z)/5-iso PGF2VI); PA(24:1(15Z)/6 keto-PGF1alpha); PA(24:1(15Z)/LTE4); PA(24:1(15Z)/PGD1); PA(24:1(15Z)/PGD2); PA(24:1(15Z)/PGE1); PA(24:1(15Z)/PGE2); PA(24:1(15Z)/PGF1alpha); PA(24:1(15Z)/PGF2alpha); PA(24:1(15Z)/PGJ2); PA(24:1(15Z)/TXB2); PA(2:0/18:1(12Z)-2OH(9,10)); PA(2:0/18:1(12Z)-O(9S,10R)); PA(2:0/18:1(9Z)-O(12,13)); PA(2:0/18:2(10E,12Z)+=O(9)); PA(2:0/18:2(9Z,11E)+=O(13)); PA(2:0/18:3(10,12,15)-OH(9)); PA(2:0/18:3(9,11,15)-OH(13)); PA(2:0/20:3(5Z,11Z,14Z)-O(8,9)); PA(2:0/20:3(5Z,8Z,11Z)-O(14R,15S)); PA(2:0/20:3(5Z,8Z,14Z)-O(11S,12R)); PA(2:0/20:3(6,8,11)-OH(5)); PA(2:0/20:3(8Z,11Z,14Z)-2OH(5,6)); PA(2:0/20:3(8Z,11Z,14Z)-O(5,6)); PA(2:0/20:4(5E,8Z,12Z,14Z)-OH(11R)); PA(2:0/20:4(5Z,7E,11Z,14Z)-OH(9)); PA(2:0/20:4(5Z,8Z,10E,14Z)-OH(12S)); PA(2:0/20:4(5Z,8Z,11Z,13E)+=O(15)); PA(2:0/20:4(5Z,8Z,11Z,13E)-OH(15S)); PA(2:0/20:4(5Z,8Z,11Z,14Z)-OH(16R)); PA(2:0/20:4(5Z,8Z,11Z,14Z)-OH(17)); PA(2:0/20:4(5Z,8Z,11Z,14Z)-OH(18R)); PA(2:0/20:4(5Z,8Z,11Z,14Z)-OH(19S)); PA(2:0/20:4(5Z,8Z,11Z,14Z)-OH(20)); PA(2:0/20:4(6E,8Z,11Z,13E)-2OH(5S,15S)); PA(2:0/20:4(6E,8Z,11Z,14Z)+=O(5)); PA(2:0/20:4(6E,8Z,11Z,14Z)-OH(5S)); PA(2:0/20:4(6Z,8E,10E,14Z)-2OH(5S,12R)); PA(2:0/20:4(7E,9E,11Z,13E)-3OH(5S,6R,15S)); PA(2:0/20:5(5Z,8Z,10E,14Z,17Z)-OH(12)); PA(2:0/20:5(5Z,8Z,11Z,14Z,16E)-OH(18)); PA(2:0/20:5(5Z,8Z,11Z,14Z,16E)-OH(18R)); PA(2:0/20:5(6E,8Z,11Z,14Z,17Z)-OH(5)); PA(2:0/20:5(7Z,9Z,11E,13E,17Z)-3OH(5,6,15)); PA(2:0/22:5(4Z,7Z,10Z,13Z,19Z)-O(16,17)); PA(2:0/22:6(4Z,7Z,10Z,12E,16Z,19Z)-OH(14)); PA(2:0/22:6(4Z,7Z,10Z,13E,15E,19Z)-OH(17)); PA(2:0/22:6(4Z,7Z,11E,13Z,15E,19Z)-2OH(10S,17)); PA(2:0/22:6(4Z,8Z,10Z,13Z,16Z,19Z)-OH(7)); PA(2:0/22:6(5Z,7Z,10Z,13Z,16Z,19Z)-OH(4)); PA(2:0/22:6(5Z,8E,10Z,13Z,15E,19Z)-2OH(7S, 17S)); PA(2:0/5-iso PGF2VI); PA(2:0/6 keto-PGF1alpha); PA(2:0/LTE4); PA(2:0/PGD1); PA(2:0/PGD2); PA(2:0/PGE1); PA(2:0/PGE2); PA(2:0/PGF1alpha); PA(2:0/PGF2alpha); PA(2:0/PGJ2); PA(2:0/TXB2); PA(5-iso PGF2VI/10:0); PA(5-iso PGF2VI/12:0); PA(5-iso PGF2VI/13:0); PA(5-iso PGF2VI/14:0); PA(5-iso PGF2VI/14:1(9Z)); PA(5-iso PGF2VI/15:0); PA(5-iso PGF2VI/16:0); PA(5-iso PGF2VI/17:0); PA(5-iso PGF2VI/18:0); PA(5-iso PGF2VI/18:1(11Z)); PA(5-iso PGF2VI/18:1(9Z)); PA(5-iso PGF2VI/18:2(9Z,11Z)); PA(5-iso PGF2VI/18:2(9Z,12Z)); PA(5-iso PGF2VI/18:3(6Z,9Z,12Z)); PA(5-iso PGF2VI/18:3(9Z,12Z,15Z)); PA(5-iso PGF2VI/18:4(6Z,9Z,12Z,15Z)); PA(5-iso PGF2VI/19:0); PA(5-iso PGF2VI/19:2(10Z,13Z)); PA(5-iso PGF2VI/20:0); PA(5-iso PGF2VI/20:1(11Z)); PA(5-iso PGF2VI/20:2(11Z,14Z)); PA(5-iso PGF2VI/20:3(5Z,8Z,11Z)); PA(5-iso PGF2VI/20:3(8Z,11Z,14Z)); PA(5-iso PGF2VI/20:4(5Z,8Z,11Z,14Z)); PA(5-iso PGF2VI/20:4(8Z,11Z,14Z,17Z)); PA(5-iso PGF2VI/20:5(5Z,8Z,11Z,14Z,17Z)); PA(5-iso PGF2VI/21:0); PA(5-iso PGF2VI/22:0); PA(5-iso PGF2VI/22:1(13Z)); PA(5-iso PGF2VI/22:2(13Z,16Z)); PA(5-iso PGF2VI/22:4(7Z,10Z,13Z,16Z)); PA(5-iso PGF2VI/22:5(4Z,7Z,10Z,13Z,16Z)); PA(5-iso PGF2VI/22:5(7Z,10Z,13Z,16Z,19Z)); PA(5-iso PGF2VI/22:6(4Z,7Z,10Z,13Z,16Z,19Z)); PA(5-iso PGF2VI/24:0); PA(5-iso PGF2VI/24:1(15Z)); PA(5-iso PGF2VI/2:0); PA(5-iso PGF2VI/8:0); PA(5-iso PGF2VI/a-13:0); PA(5-iso PGF2VI/a-15:0); PA(5-iso PGF2VI/a-17:0); PA(5-iso PGF2VI/a-21:0); PA(5-iso PGF2VI/a-25:0); PA(5-iso PGF2VI/i-12:0); PA(5-iso PGF2VI/i-13:0); PA(5-iso PGF2VI/i-14:0); PA(5-iso PGF2VI/i-15:0); PA(5-iso PGF2VI/i-16:0); PA(5-iso PGF2VI/i-17:0); PA(5-iso PGF2VI/i-18:0); PA(5-iso PGF2VI/i-19:0); PA(5-iso PGF2VI/i-20:0); PA(5-iso PGF2VI/i-21:0); PA(5-iso PGF2VI/i-22:0); PA(5-iso PGF2VI/i-24:0); PA(5-iso PGF2VI/P-16:0); PA(6 keto-PGF1alpha/10:0); PA(6 keto-PGF1alpha/12:0); PA(6 keto-PGF1alpha/13:0); PA(6 keto-PGF1alpha/14:0); PA(6 keto-PGF1alpha/14:1(9Z)); PA(6 keto-PGF1alpha/15:0); PA(6 keto-PGF1alpha/16:0); PA(6 keto-PGF1alpha/16:1(9Z)); PA(6 keto-PGF1alpha/17:0); PA(6 keto-PGF1alpha/18:0); PA(6 keto-PGF1alpha/18:1(11Z)); PA(6 keto-PGF1alpha/18:1(9Z)); PA(6 keto-PGF1alpha/18:2(9Z,11Z)); PA(6 keto-PGF1alpha/18:2(9Z,12Z)); PA(6 keto-PGF1alpha/18:3(6Z,9Z,12Z)); PA(6 keto-PGF1alpha/18:3(9Z,12Z,15Z)); PA(6 keto-PGF1alpha/18:4(6Z,9Z,12Z,15Z)); PA(6 keto-PGF1alpha/19:0); PA(6 keto-PGF1alpha/19:2(10Z,13Z)); PA(6 keto-PGF1alpha/20:0); PA(6 keto-PGF1alpha/20:1(11Z)); PA(6 keto-PGF1alpha/20:2(11Z,14Z)); PA(6 keto-PGF1alpha/20:3(5Z,8Z,11Z)); PA(6 keto-PGF1alpha/20:3(8Z,11Z,14Z)); PA(6 keto-PGF1alpha/20:4(5Z,8Z,11Z,14Z)); PA(6 keto-PGF1alpha/20:4(8Z,11Z,14Z,17Z)); PA(6 keto-PGF1alpha/20:5(5Z,8Z,11Z,14Z,17Z)); PA(6 keto-PGF1alpha/21:0); PA(6 keto-PGF1alpha/22:0); PA(6 keto-PGF1alpha/22:1(13Z)); PA(6 keto-PGF1alpha/22:2(13Z,16Z)); PA(6 keto-PGF1alpha/22:4(7Z,10Z,13Z,16Z)); PA(6 keto-PGF1alpha/22:5(4Z,7Z,10Z,13Z,16Z)); PA(6 keto-PGF1alpha/22:5(7Z,10Z,13Z,16Z,19Z)); PA(6 keto-PGF1alpha/22:6(4Z,7Z,10Z,13Z,16Z,19Z)); PA(6 keto-PGF1alpha/24:0); PA(6 keto-PGF1alpha/24:1(15Z)); PA(6 keto-PGF1alpha/2:0); PA(6 keto-PGF1alpha/8:0); PA(6 keto-PGF1alpha/a-13:0); PA(6 keto-PGF1alpha/a-15:0); PA(6 keto-PGF1alpha/a-17:0); PA(6 keto-PGF1alpha/a-21:0); PA(6 keto-PGF1alpha/a-25:0); PA(6 keto-PGF1alpha/i-12:0); PA(6 keto-PGF1alpha/i-13:0); PA(6 keto-PGF1alpha/i-14:0); PA(6 keto-PGF1alpha/i-15:0); PA(6 keto-PGF1alpha/i-16:0); PA(6 keto-PGF1alpha/i-17:0); PA(6 keto-PGF1alpha/i-18:0); PA(6 keto-PGF1alpha/i-19:0); PA(6 keto-PGF1alpha/i-20:0); PA(6 keto-PGF1alpha/i-21:0); PA(6 keto-PGF1alpha/i-22:0); PA(6 keto-PGF1alpha/i-24:0); PA(6 keto-PGF1alpha/P-16:0); PA(8:0/10:0); PA(8:0/12:0); PA(8:0/13:0); PA(8:0/14:0); PA(8:0/15:0); PA(8:0/16:0); PA(8:0/17:0); PA(8:0/18:0); PA(8:0/18:1(12Z)-2OH(9,10)); PA(8:0/18:1(12Z)-O(9S,10R)); PA(8:0/18:1(9Z)-O(12,13)); PA(8:0/18:2(10E,12Z)+=O(9)); PA(8:0/18:2(9Z,11E)+=O(13)); PA(8:0/18:3(10,12,15)-OH(9)); PA(8:0/18:3(9,11,15)-OH(13)); PA(8:0/19:0); PA(8:0/20:0); PA(8:0/20:3(5Z,11Z,14Z)-O(8,9)); PA(8:0/20:3(5Z,8Z,11Z)-O(14R,15S)); PA(8:0/20:3(5Z,8Z,14Z)-O(11S,12R)); PA(8:0/20:3(6,8,11)-OH(5)); PA(8:0/20:3(8Z,11Z,14Z)-2OH(5,6)); PA(8:0/20:3(8Z,11Z,14Z)-O(5,6)); PA(8:0/20:4(5E,8Z,12Z,14Z)-OH(11R)); PA(8:0/20:4(5Z,7E,11Z,14Z)-OH(9)); PA(8:0/20:4(5Z,8Z,10E,14Z)-OH(12S)); PA(8:0/20:4(5Z,8Z,11Z,13E)+=O(15)); PA(8:0/20:4(5Z,8Z,11Z,13E)-OH(15S)); PA(8:0/20:4(5Z,8Z,11Z,14Z)-OH(16R)); PA(8:0/20:4(5Z,8Z,11Z,14Z)-OH(17)); PA(8:0/20:4(5Z,8Z,11Z,14Z)-OH(18R)); PA(8:0/20:4(5Z,8Z,11Z,14Z)-OH(19S)); PA(8:0/20:4(5Z,8Z,11Z,14Z)-OH(20)); PA(8:0/20:4(6E,8Z,11Z,13E)-2OH(5S,15S)); PA(8:0/20:4(6E,8Z,11Z,14Z)+=O(5)); PA(8:0/20:4(6E,8Z,11Z,14Z)-OH(5S)); PA(8:0/20:4(6Z,8E,10E,14Z)-2OH(5S,12R)); PA(8:0/20:4(7E,9E,11Z,13E)-3OH(5S,6R,15S)); PA(8:0/20:4(8Z,11Z,14Z,17Z)-2OH(5S,6R)); PA(8:0/20:5(5Z,8Z,10E,14Z,17Z)-OH(12)); PA(8:0/20:5(5Z,8Z,11Z,14Z,16E)-OH(18)); PA(8:0/20:5(5Z,8Z,11Z,14Z,16E)-OH(18R)); PA(8:0/20:5(6E,8Z,11Z,14Z,17Z)-OH(5)); PA(8:0/20:5(7Z,9Z,11E,13E,17Z)-3OH(5,6,15)); PA(8:0/21:0); PA(8:0/22:0); PA(8:0/22:5(4Z,7Z,10Z,13Z,19Z)-O(16,17)); PA(8:0/22:6(4Z,7Z,10Z,12E,16Z,19Z)-OH(14)); PA(8:0/22:6(4Z,7Z,10Z,13E,15E,19Z)-OH(17)); PA(8:0/22:6(4Z,7Z,11E,13Z,15E,19Z)-2OH(10S,17)); PA(8:0/22:6(4Z,8Z,10Z,13Z,16Z,19Z)-OH(7)); PA(8:0/22:6(5Z,7Z,10Z,13Z,16Z,19Z)-OH(4)); PA(8:0/22:6(5Z,8E,10Z,13Z,15E,19Z)-2OH(7S, 17S)); PA(8:0/5-iso PGF2VI); PA(8:0/6 keto-PGF1alpha); PA(8:0/8:0); PA(8:0/a-13:0); PA(8:0/a-15:0); PA(8:0/a-17:0); PA(8:0/a-21:0); PA(8:0/a-25:0); PA(8:0/i-12:0); PA(8:0/i-13:0); PA(8:0/i-14:0); PA(8:0/i-15:0); PA(8:0/i-16:0); PA(8:0/i-17:0); PA(8:0/i-18:0); PA(8:0/i-19:0); PA(8:0/i-20:0); PA(8:0/i-21:0); PA(8:0/i-22:0); PA(8:0/i-24:0); PA(8:0/LTE4); PA(8:0/PGD1); PA(8:0/PGD2); PA(8:0/PGE1); PA(8:0/PGE2); PA(8:0/PGF1alpha); PA(8:0/PGF2alpha); PA(8:0/PGJ2); PA(8:0/TXB2); PA(a-13:0/18:1(12Z)-2OH(9,10)); PA(a-13:0/18:1(12Z)-O(9S,10R)); PA(a-13:0/18:1(9Z)-O(12,13)); PA(a-13:0/18:2(10E,12Z)+=O(9)); PA(a-13:0/18:2(9Z,11E)+=O(13)); PA(a-13:0/18:2(9Z,11Z)); PA(a-13:0/18:3(10,12,15)-OH(9)); PA(a-13:0/18:3(9,11,15)-OH(13)); PA(a-13:0/20:3(5Z,11Z,14Z)-O(8,9)); PA(a-13:0/20:3(5Z,8Z,11Z)-O(14R,15S)); PA(a-13:0/20:3(5Z,8Z,14Z)-O(11S,12R)); PA(a-13:0/20:3(6,8,11)-OH(5)); PA(a-13:0/20:3(8Z,11Z,14Z)-2OH(5,6)); PA(a-13:0/20:3(8Z,11Z,14Z)-O(5,6)); PA(a-13:0/20:4(5E,8Z,12Z,14Z)-OH(11R)); PA(a-13:0/20:4(5Z,7E,11Z,14Z)-OH(9)); PA(a-13:0/20:4(5Z,8Z,10E,14Z)-OH(12S)); PA(a-13:0/20:4(5Z,8Z,11Z,13E)+=O(15)); PA(a-13:0/20:4(5Z,8Z,11Z,13E)-OH(15S)); PA(a-13:0/20:4(5Z,8Z,11Z,14Z)-OH(16R)); PA(a-13:0/20:4(5Z,8Z,11Z,14Z)-OH(17)); PA(a-13:0/20:4(5Z,8Z,11Z,14Z)-OH(18R)); PA(a-13:0/20:4(5Z,8Z,11Z,14Z)-OH(19S)); PA(a-13:0/20:4(5Z,8Z,11Z,14Z)-OH(20)); PA(a-13:0/20:4(6E,8Z,11Z,13E)-2OH(5S,15S)); PA(a-13:0/20:4(6E,8Z,11Z,14Z)+=O(5)); PA(a-13:0/20:4(6E,8Z,11Z,14Z)-OH(5S)); PA(a-13:0/20:4(6Z,8E,10E,14Z)-2OH(5S,12R)); PA(a-13:0/20:4(7E,9E,11Z,13E)-3OH(5S,6R,15S)); PA(a-13:0/20:4(8Z,11Z,14Z,17Z)-2OH(5S,6R)); PA(a-13:0/20:5(5Z,8Z,10E,14Z,17Z)-OH(12)); PA(a-13:0/20:5(5Z,8Z,11Z,14Z,16E)-OH(18)); PA(a-13:0/20:5(5Z,8Z,11Z,14Z,16E)-OH(18R)); PA(a-13:0/20:5(6E,8Z,11Z,14Z,17Z)-OH(5)); PA(a-13:0/20:5(7Z,9Z,11E,13E,17Z)-3OH(5,6,15)); PA(a-13:0/22:5(4Z,7Z,10Z,13Z,19Z)-O(16,17)); PA(a-13:0/22:6(4Z,7Z,10Z,12E,16Z,19Z)-OH(14)); PA(a-13:0/22:6(4Z,7Z,10Z,13E,15E,19Z)-OH(17)); PA(a-13:0/22:6(4Z,7Z,11E,13Z,15E,19Z)-2OH(10S,17)); PA(a-13:0/22:6(4Z,8Z,10Z,13Z,16Z,19Z)-OH(7)); PA(a-13:0/22:6(5Z,7Z,10Z,13Z,16Z,19Z)-OH(4)); PA(a-13:0/22:6(5Z,8E,10Z,13Z,15E,19Z)-2OH(7S, 17S)); PA(a-13:0/5-iso PGF2VI); PA(a-13:0/6 keto-PGF1alpha); PA(a-13:0/a-13:0); PA(a-13:0/a-15:0); PA(a-13:0/a-17:0); PA(a-13:0/a-21:0); PA(a-13:0/a-25:0); PA(a-13:0/i-12:0); PA(a-13:0/i-13:0); PA(a-13:0/i-14:0); PA(a-13:0/i-15:0); PA(a-13:0/i-16:0); PA(a-13:0/i-17:0); PA(a-13:0/i-18:0); PA(a-13:0/i-19:0); PA(a-13:0/i-20:0); PA(a-13:0/i-21:0); PA(a-13:0/i-22:0); PA(a-13:0/i-24:0); PA(a-13:0/LTE4); PA(a-13:0/PGD1); PA(a-13:0/PGD2); PA(a-13:0/PGE1); PA(a-13:0/PGE2); PA(a-13:0/PGF1alpha); PA(a-13:0/PGF2alpha); PA(a-13:0/PGJ2); PA(a-13:0/TXB2); PA(a-15:0/18:1(12Z)-2OH(9,10)); PA(a-15:0/18:1(12Z)-O(9S,10R)); PA(a-15:0/18:1(9Z)-O(12,13)); PA(a-15:0/18:2(10E,12Z)+=O(9)); PA(a-15:0/18:2(9Z,11E)+=O(13)); PA(a-15:0/18:3(10,12,15)-OH(9)); PA(a-15:0/18:3(9,11,15)-OH(13)); PA(a-15:0/20:3(5Z,11Z,14Z)-O(8,9)); PA(a-15:0/20:3(5Z,8Z,11Z)-O(14R,15S)); PA(a-15:0/20:3(5Z,8Z,14Z)-O(11S,12R)); PA(a-15:0/20:3(6,8,11)-OH(5)); PA(a-15:0/20:3(8Z,11Z,14Z)-2OH(5,6)); PA(a-15:0/20:3(8Z,11Z,14Z)-O(5,6)); PA(a-15:0/20:4(5E,8Z,12Z,14Z)-OH(11R)); PA(a-15:0/20:4(5Z,7E,11Z,14Z)-OH(9)); PA(a-15:0/20:4(5Z,8Z,10E,14Z)-OH(12S)); PA(a-15:0/20:4(5Z,8Z,11Z,13E)+=O(15)); PA(a-15:0/20:4(5Z,8Z,11Z,13E)-OH(15S)); PA(a-15:0/20:4(5Z,8Z,11Z,14Z)-OH(16R)); PA(a-15:0/20:4(5Z,8Z,11Z,14Z)-OH(17)); PA(a-15:0/20:4(5Z,8Z,11Z,14Z)-OH(18R)); PA(a-15:0/20:4(5Z,8Z,11Z,14Z)-OH(19S)); PA(a-15:0/20:4(5Z,8Z,11Z,14Z)-OH(20)); PA(a-15:0/20:4(6E,8Z,11Z,13E)-2OH(5S,15S)); PA(a-15:0/20:4(6E,8Z,11Z,14Z)+=O(5)); PA(a-15:0/20:4(6E,8Z,11Z,14Z)-OH(5S)); PA(a-15:0/20:4(6Z,8E,10E,14Z)-2OH(5S,12R)); PA(a-15:0/20:4(7E,9E,11Z,13E)-3OH(5S,6R,15S)); PA(a-15:0/20:4(8Z,11Z,14Z,17Z)-2OH(5S,6R)); PA(a-15:0/20:5(5Z,8Z,10E,14Z,17Z)-OH(12)); PA(a-15:0/20:5(5Z,8Z,11Z,14Z,16E)-OH(18)); PA(a-15:0/20:5(5Z,8Z,11Z,14Z,16E)-OH(18R)); PA(a-15:0/20:5(6E,8Z,11Z,14Z,17Z)-OH(5)); PA(a-15:0/20:5(7Z,9Z,11E,13E,17Z)-3OH(5,6,15)); PA(a-15:0/22:5(4Z,7Z,10Z,13Z,19Z)-O(16,17)); PA(a-15:0/22:6(4Z,7Z,10Z,12E,16Z,19Z)-OH(14)); PA(a-15:0/22:6(4Z,7Z,10Z,13E,15E,19Z)-OH(17)); PA(a-15:0/22:6(4Z,7Z,11E,13Z,15E,19Z)-2OH(10S,17)); PA(a-15:0/22:6(4Z,8Z,10Z,13Z,16Z,19Z)-OH(7)); PA(a-15:0/22:6(5Z,7Z,10Z,13Z,16Z,19Z)-OH(4)); PA(a-15:0/22:6(5Z,8E,10Z,13Z,15E,19Z)-2OH(7S, 17S)); PA(a-15:0/5-iso PGF2VI); PA(a-15:0/6 keto-PGF1alpha); PA(a-15:0/LTE4); PA(a-15:0/PGD1); PA(a-15:0/PGD2); PA(a-15:0/PGE1); PA(a-15:0/PGE2); PA(a-15:0/PGF1alpha); PA(a-15:0/PGF2alpha); PA(a-15:0/PGJ2); PA(a-15:0/TXB2); PA(a-17:0/18:1(12Z)-2OH(9,10)); PA(a-17:0/18:1(12Z)-O(9S,10R)); PA(a-17:0/18:1(9Z)-O(12,13)); PA(a-17:0/18:2(10E,12Z)+=O(9)); PA(a-17:0/18:2(9Z,11E)+=O(13)); PA(a-17:0/18:3(10,12,15)-OH(9)); PA(a-17:0/18:3(9,11,15)-OH(13)); PA(a-17:0/20:3(5Z,11Z,14Z)-O(8,9)); PA(a-17:0/20:3(5Z,8Z,11Z)-O(14R,15S)); PA(a-17:0/20:3(5Z,8Z,14Z)-O(11S,12R)); PA(a-17:0/20:3(6,8,11)-OH(5)); PA(a-17:0/20:3(8Z,11Z,14Z)-2OH(5,6)); PA(a-17:0/20:3(8Z,11Z,14Z)-O(5,6)); PA(a-17:0/20:4(5E,8Z,12Z,14Z)-OH(11R)); PA(a-17:0/20:4(5Z,7E,11Z,14Z)-OH(9)); PA(a-17:0/20:4(5Z,8Z,10E,14Z)-OH(12S)); PA(a-17:0/20:4(5Z,8Z,11Z,13E)+=O(15)); PA(a-17:0/20:4(5Z,8Z,11Z,13E)-OH(15S)); PA(a-17:0/20:4(5Z,8Z,11Z,14Z)-OH(16R)); PA(a-17:0/20:4(5Z,8Z,11Z,14Z)-OH(17)); PA(a-17:0/20:4(5Z,8Z,11Z,14Z)-OH(18R)); PA(a-17:0/20:4(5Z,8Z,11Z,14Z)-OH(19S)); PA(a-17:0/20:4(5Z,8Z,11Z,14Z)-OH(20)); PA(a-17:0/20:4(6E,8Z,11Z,13E)-2OH(5S,15S)); PA(a-17:0/20:4(6E,8Z,11Z,14Z)+=O(5)); PA(a-17:0/20:4(6E,8Z,11Z,14Z)-OH(5S)); PA(a-17:0/20:4(6Z,8E,10E,14Z)-2OH(5S,12R)); PA(a-17:0/20:4(7E,9E,11Z,13E)-3OH(5S,6R,15S)); PA(a-17:0/20:4(8Z,11Z,14Z,17Z)-2OH(5S,6R)); PA(a-17:0/20:5(5Z,8Z,10E,14Z,17Z)-OH(12)); PA(a-17:0/20:5(5Z,8Z,11Z,14Z,16E)-OH(18)); PA(a-17:0/20:5(5Z,8Z,11Z,14Z,16E)-OH(18R)); PA(a-17:0/20:5(6E,8Z,11Z,14Z,17Z)-OH(5)); PA(a-17:0/20:5(7Z,9Z,11E,13E,17Z)-3OH(5,6,15)); PA(a-17:0/22:5(4Z,7Z,10Z,13Z,19Z)-O(16,17)); PA(a-17:0/22:6(4Z,7Z,10Z,12E,16Z,19Z)-OH(14)); PA(a-17:0/22:6(4Z,7Z,10Z,13E,15E,19Z)-OH(17)); PA(a-17:0/22:6(4Z,7Z,11E,13Z,15E,19Z)-2OH(10S,17))